C_aerofaciens (behzadk/ParaGEM): Aromatic Compound degradation
Organism: an organism or community that the file does not name
4 reactions.
The model file names no subsystems; reactions are grouped by the subsystem or pathway that their identifiers have in BiGG, VMH, KEGG or MetaCyc, so a group may be only a fragment of its pathway.

- ATP + CoA + 4 H+ + Benzoate => AMP + Diphosphate + Benzoyl-CoA in the cytosol. Benzoate CoA ligase (EC 6.2.1.25), no gene assigned.
- CoA + 4 H+ + O-Succinylbenzoyl-CoA <=> Succinyl-CoA + Benzoyl-CoA in the cytosol. Benzoylsuccinyl-CoA thiolase, no gene assigned.
- 4-Hydroxybenzoate + Succinyl-CoA <=> Succinate + 4 hydroxybenoyl CoA in the cytosol. Succinyl:4-hydroxybenzoate CoA transferase, no gene assigned.
- 6 H+ + 4 hydroxybenoyl CoA + Ferredoxin (reduced form 4:2) => H2O + Benzoyl-CoA + Ferredoxin (oxidized form 4:2) in the cytosol. 4-hydroxybenzoylCoA reducatse, no gene assigned.